Cyanoamino acid metabolism - Achromobacter sp. HNDS-1
KEGG pathway achh00460
Organism: Achromobacter sp. HNDS-1 (Prokaryotes > Bacteria > Betaproteobacteria > Achromobacter)
Derived from the reference map by orthology, which does not show that the pathway is active here.
Only part of this genome's gene assignments is listed here.
Class: Metabolism > Metabolism of other amino acids

Reactions
  Formamide => Ammonia. Formamide + H2O <=> Formate + Ammonia (R00524, EC 3.5.1.49). Catalysed by formamidase: fmdA (ABFG95_03990).
  L-Asparagine => L-Aspartate. L-Asparagine + H2O <=> L-Aspartate + Ammonia (R00485, EC 3.5.1.1). Catalysed by L-asparaginase: ABFG95_14705; L-asparaginase / beta-aspartyl-peptidase: ABFG95_21615.
  3-Cyano-L-alanine => gamma-Glutamyl-beta-cyanoalanine. 3-Cyano-L-alanine + L-Glutamate <=> gamma-Glutamyl-beta-cyanoalanine + H2O (R03970, EC 2.3.2.2). Catalysed by gamma-glutamyltranspeptidase / glutathione hydrolase: ggt (ABFG95_06530).
  3-Aminopropiononitrile => gamma-Glutamyl-beta-aminopropiononitrile. 3-Aminopropiononitrile + L-Glutamate <=> gamma-Glutamyl-beta-aminopropiononitrile + H2O (R03971, EC 2.3.2.2). Catalysed by gamma-glutamyltranspeptidase / glutathione hydrolase: ggt.
  Glycine <=> L-Serine. 5,10-Methylenetetrahydrofolate + Glycine + H2O <=> Tetrahydrofolate + L-Serine (R00945, EC 2.1.2.1). Catalysed by glycine hydroxymethyltransferase: glyA (ABFG95_18135).
